One subsystem of athaliana (AuReMe/aureme_docker), a genome-scale metabolic model of an organism or community that the file does not name: 18 reactions and 43 genes.

- Chorismate + L-Glutamine_c => 4-Amino-4-deoxychorismate + L-Glutamate_c in the cytosol. aminodeoxychorismate synthase (EC 2.6.1.85), encoded by Q8LPN3_AT2G28880.
- 4-Amino-4-deoxychorismate => 4-Aminobenzoate + Pyruvate_c in the cytosol. aminodeoxychorismate lyase (EC 4.1.3.38), encoded by Q8L493_AT5G57850 or Q0WW83_AT5G57850.
- 2-Amino-7,8-dihydro-4-hydroxy-6-(diphosphooxymethyl)pteridine + 4-Aminobenzoate <=> Pyrophosphate_c + Dihydropteroate in the cytosol. dihydropteroate synthase (EC 2.5.1.15), encoded by Q9SZV3_AT4G30000 or Q8GX34_AT4G30000.
- ATP_c + Dihydropteroate + L-Glutamate_c => ADP_c + Orthophosphate_c + Dihydrofolate in the cytosol. folylpolyglutamate synthase (fpgs2) (EC 6.3.2.12), no gene assigned.
- ATP_c + Tetrahydrofolate + L-Glutamate_c <=> ADP_c + Orthophosphate_c + Tetrahydrofolyl-[Glu](2) in the cytosol. folylpolyglutamate synthase (fpgs2) (EC 6.3.2.17), encoded by F4JYE9_AT5G41480 or Q8W041_AT5G41480 or Q7Y203_AT5G41480.
- ATP_c + Tetrahydrofolyl-[Glu](n) + L-Glutamate_c <=> ADP_c + Orthophosphate_c + Tetrahydrofolyl-[Glu](n) in the cytosol. folylpolyglutamate synthase (fpgs2) (EC 6.3.2.17), encoded by F4JYE9_AT5G41480 or Q8W041_AT5G41480 or Q7Y203_AT5G41480.
- Tetrahydrofolyl-[Glu](n) => Poly-L-glutamate + Tetrahydrofolate in the cytosol. gamma-glutamyl hydrolase, putative / gamma-Glu-X carboxypeptidase, putative / conjugase, putative (EC 3.4.19.9), encoded by Q9ZV85_AT1G78670 or O65355_AT1G78680 or F4IBT7_AT1G78680.
- Dihydrofolate + NAD+ <=> Folate_c + NADH + H+_c in the cytosol. bifunctional dihydrofolate reductase-thymidylate synthase 1 / DHFR-TS (THY-1) (EC 1.5.1.3), encoded by Q05762_AT2G16370.
- Folate_c + NADH => Tetrahydrofolate + NAD+ in the cytosol. bifunctional dihydrofolate reductase-thymidylate synthase 1 / DHFR-TS (THY-1) (EC 1.5.1.3), encoded by Q05762_AT2G16370.
- 2-Amino-7,8-dihydro-4-hydroxy-6-(diphosphooxymethyl)pteridine + 4-Aminobenzoate => Pyrophosphate_c + Dihydropteroate in the cytosol. 2-Amino-4-hydroxy-6-hydroxymethyl-7,8-dihydropteridine:4-, no gene assigned.
- 2-Amino-4-hydroxy-6-(D-erythro-1,2,3-trihydroxypropyl)-7,8-dihydropteridine => Glycolaldehyde + 2-Amino-4-hydroxy-6-hydroxymethyl-7,8-dihydropteridine in the cytosol. dihydroneopterin aldolase, putative (EC 4.1.2.25), encoded by Q9SF23_AT3G11750.
- ATP_c + 2-Amino-4-hydroxy-6-hydroxymethyl-7,8-dihydropteridine <=> AMP_c + 2-Amino-7,8-dihydro-4-hydroxy-6-(diphosphooxymethyl)pteridine in the cytosol. HPPK, 2-amino-4-hydroxy-6-hydroxymethyldihydropteridine diphosphokinase (EC 2.7.6.3), encoded by Q9SZV3_AT4G30000 or Q8GX34_AT4G30000.
- Dihydroneopterin phosphate + H2O_c => 2-Amino-4-hydroxy-6-(D-erythro-1,2,3-trihydroxypropyl)-7,8-dihydropteridine + Orthophosphate_c in the cytosol. DNA repair protein / transcription factor protein (UVH6) (EC 3.6.1.-), encoded by Q8W4M7_AT1G03190 or F4HXR6_AT1G08840 or F4HXR5_AT1G08840 or O04043_AT1G08840 or Q8L840_AT1G10930 or Q9SYP1_AT1G20960 or Q8W577_AT1G20960 or Q56Z02_AT1G20960 or Q0WVW7_AT1G27880 or Q9FT73_AT1G31360 or F4HYE5_AT1G35530 or F4HYE4_AT1G35530 or I3XHK1_AT1G35530 or Q4V399_AT1G67440 or Q9CA92_AT1G79890 or F4INA9_AT2G01440 or Q9ZVG0_AT2G01440 or F4IV99_AT2G13370 or P93008_AT2G33730 or Q0PCS3_AT3G19210 or Q93ZG7_AT3G53110 or Q9FUG4_AT5G41360 or Q9LU46_AT5G51280 or Q9FNQ1_AT5G61140 or F4K203_AT5G61140 or Q8RY91_AT5G61140 or Q9FJW0_AT5G67630 or Q7RDS8_AT5G67630.
- 2-Amino-4-hydroxy-6-(erythro-1,2,3-trihydroxypropyl)dihydropteridine triphosphate + H2O_c => Dihydroneopterin phosphate + Pyrophosphate_c in the cytosol. DNA repair protein / transcription factor protein (UVH6) (EC 3.6.1.-), encoded by Q8W4M7_AT1G03190 or F4HXR6_AT1G08840 or F4HXR5_AT1G08840 or O04043_AT1G08840 or Q8L840_AT1G10930 or Q9SYP1_AT1G20960 or Q8W577_AT1G20960 or Q56Z02_AT1G20960 or Q0WVW7_AT1G27880 or Q9FT73_AT1G31360 or F4HYE5_AT1G35530 or F4HYE4_AT1G35530 or I3XHK1_AT1G35530 or Q4V399_AT1G67440 or Q9CA92_AT1G79890 or F4INA9_AT2G01440 or Q9ZVG0_AT2G01440 or F4IV99_AT2G13370 or P93008_AT2G33730 or Q0PCS3_AT3G19210 or Q93ZG7_AT3G53110 or Q9FUG4_AT5G41360 or Q9LU46_AT5G51280 or Q9FNQ1_AT5G61140 or F4K203_AT5G61140 or Q8RY91_AT5G61140 or Q9FJW0_AT5G67630 or Q7RDS8_AT5G67630.
- GTP_c + H2O_c => Formamidopyrimidine nucleoside triphosphate in the cytosol. GTP cyclohydrolase I (EC 3.5.4.16), encoded by Q9SFV7_AT3G07270 or F4JED5_AT3G07270.
- Formamidopyrimidine nucleoside triphosphate + H2O_c => 2,5-Diaminopyrimidine nucleoside triphosphate + Formate in the cytosol. GTP cyclohydrolase I (EC 3.5.4.16), encoded by Q9SFV7_AT3G07270 or F4JED5_AT3G07270.
- 2,5-Diaminopyrimidine nucleoside triphosphate => 2,5-Diamino-6-(5'-triphosphoryl-3',4'-trihydroxy-2'-oxopentyl)-amino-4-oxopyrimidine in the cytosol. GTP cyclohydrolase I (EC 3.5.4.16), encoded by Q9SFV7_AT3G07270 or F4JED5_AT3G07270.
- 2,5-Diamino-6-(5'-triphosphoryl-3',4'-trihydroxy-2'-oxopentyl)-amino-4-oxopyrimidine => 2-Amino-4-hydroxy-6-(erythro-1,2,3-trihydroxypropyl)dihydropteridine triphosphate + H2O_c in the cytosol. GTP cyclohydrolase I (EC 3.5.4.16), encoded by Q9SFV7_AT3G07270 or F4JED5_AT3G07270.

Genes: Q05762_AT2G16370, F4JYE9_AT5G41480, Q8W041_AT5G41480, Q7Y203_AT5G41480, Q9SF23_AT3G11750, Q9ZV85_AT1G78670, O65355_AT1G78680, F4IBT7_AT1G78680, Q8W4M7_AT1G03190, F4HXR6_AT1G08840, F4HXR5_AT1G08840, O04043_AT1G08840, Q8L840_AT1G10930, Q9SYP1_AT1G20960, Q8W577_AT1G20960, Q56Z02_AT1G20960, Q0WVW7_AT1G27880, Q9FT73_AT1G31360, F4HYE5_AT1G35530, F4HYE4_AT1G35530, I3XHK1_AT1G35530, Q4V399_AT1G67440, Q9CA92_AT1G79890, F4INA9_AT2G01440, Q9ZVG0_AT2G01440, F4IV99_AT2G13370, P93008_AT2G33730, Q0PCS3_AT3G19210, Q93ZG7_AT3G53110, Q9FUG4_AT5G41360, Q9LU46_AT5G51280, Q9FNQ1_AT5G61140, F4K203_AT5G61140, Q8RY91_AT5G61140, Q9FJW0_AT5G67630, Q7RDS8_AT5G67630, Q9SFV7_AT3G07270, F4JED5_AT3G07270, Q9SZV3_AT4G30000, Q8GX34_AT4G30000, Q8LPN3_AT2G28880, Q8L493_AT5G57850, Q0WW83_AT5G57850

Subsystem: Folate biosynthesis